Mada106 (Talon-Jost/SynCom): mevalonate pathway IV (archaea)
Organism: an organism or community that the file does not name
4 reactions and 7 genes.

- 2 Acetyl-CoA <=> CoA + Acetoacetyl-CoA in the cytosol. Acetyl-CoA:acetyl-CoA C-acetyltransferase (EC 2.3.1.16, 2.3.1.9), encoded by gnl_DSMZ_unitig_0_quiver_consensus_106268_105099 or gnl_DSMZ_unitig_0_quiver_consensus_1413812_1412655 or gnl_DSMZ_unitig_0_quiver_consensus_1456255_1457439 or gnl_DSMZ_unitig_0_quiver_consensus_39862_41064 or gnl_DSMZ_unitig_0_quiver_consensus_507328_508515.
- Isopentenyldiphosphate <=> DMAPP in the cytosol. Isopentenyl-diphosphate delta3-delta2-isomerase (EC 5.3.3.2), no gene assigned.
- Acetyl-CoA + Butyryl-CoA <=> CoA + 3-Oxohexanoyl-CoA in the cytosol. butanoyl-CoA:acetyl-CoA C-butanoyltransferase (EC 2.3.1.9, 2.3.1.16), encoded by gnl_DSMZ_unitig_0_quiver_consensus_1456255_1457514 or gnl_DSMZ_unitig_0_quiver_consensus_2229361_2230407.
- Isopentenyl phosphate <=> DMAP in the cytosol. Isopentenyl phosphate isomerase (EC 5.3.3.2), no gene assigned.

Genes: gnl_DSMZ_unitig_0_quiver_consensus_106268_105099, gnl_DSMZ_unitig_0_quiver_consensus_1413812_1412655, gnl_DSMZ_unitig_0_quiver_consensus_1456255_1457439, gnl_DSMZ_unitig_0_quiver_consensus_39862_41064, gnl_DSMZ_unitig_0_quiver_consensus_507328_508515, gnl_DSMZ_unitig_0_quiver_consensus_1456255_1457514, gnl_DSMZ_unitig_0_quiver_consensus_2229361_2230407